blankName (saracardoso/Metabolic_Models): Oxidative phosphorylation
Organism: Homo sapiens
10 reactions and 100 genes.

reaction | equation | compartment | EC | gene rule | PMID
MAR03975 | H2O + PPi -> H+ + 2 Pi | endoplasmic reticulum | 3.6.1.1 | LHPP or PPA2 or PRUNE1 or PPA1 | 10542310, 16300924
MAR03977 | H2O + PPi -> H+ + 2 Pi | cytosol | 3.6.1.1 | LHPP or PPA2 or PRUNE1 or PPA1 | 10542310, 16300924
MAR03979 | H2O + PPi -> H+ + 2 Pi | peroxisome | 3.6.1.1 | LHPP or PPA2 or PRUNE1 or PPA1 | 10542310, 16300924
MAR06911 | FADH2 + ubiquinone <-> FAD + ubiquinol | mitochondria | 1.5.5.1 | ETFB or ETFA or SDHC or ETFDH | -
MAR06912 | H2O + PPi -> H+ + 2 Pi | mitochondria | 3.6.1.1 | LHPP or PPA2 or PRUNE1 or PPA1 | 10542310, 16300924
MAR06916 | ADP [mitochondria] + Pi [mitochondria] + 3 H+ [inner mitochondria] -> ATP [mitochondria] + 2 H+ [mitochondria] + H2O [mitochondria] | several | 3.6.1.3, 3.6.1.5, 3.6.3.1, 3.6.3.10, 3.6.3.14, 3.6.3.8, 3.6.3.9, 3.6.4.3, 3.6.4.4, 3.6.4.6, 3.6.4.12, 3.6.4.13 | ATP5F1D and ATP5F1B and ATP5PB and ATP5F1E and ATP5MC2 and ATP5F1A and ATP5MC3 and ATP5PF and ATP5MJ and ATP5MC1 and ATP5F1C and ATP5MG and ATP5PD and ATP5ME and ATP5MK and MT-ATP6 and MT-ATP8 and ATP5MF and ATP5PO | 2687158
MAR06921 | 5 H+ [mitochondria] + NADH [mitochondria] + ubiquinone [mitochondria] -> NAD+ [mitochondria] + ubiquinol [mitochondria] + 4 H+ [inner mitochondria] | several | 1.6.5.3 | NDUFAB1 and NDUFS1 and NDUFB4 and NDUFB2 and NDUFB7 and NDUFC1 and NDUFS8 and NDUFS7 and NDUFB3 and NDUFA8 and NDUFA1 and NDUFA5 and NDUFA10 and NDUFA2 and NDUFB5 and NDUFA9 and NDUFB10 and NDUFS6 and NDUFB11 and NDUFB9 and NDUFC2 and NDUFS2 and NDUFV3 and NDUFS4 and NDUFB6 and NDUFB8 and NDUFV1 and NDUFS5 and NDUFA3 and NDUFA11 and NDUFV2 and NDUFB1 and NDUFA12 and NDUFA6 and NDUFA13 and COXFA4 and MT-ND6 and MT-ND2 and MT-ND5 and MT-ND3 and MT-ND4 and MT-ND1 and MT-ND4L and NDUFS3 | 8443209
MAR06914 | 4 ferrocytochrome C [mitochondria] + 8 H+ [mitochondria] + O2 [mitochondria] -> 4 ferricytochrome C [mitochondria] + 2 H2O [mitochondria] + 4 H+ [inner mitochondria] | several | 1.9.3.1 | COX6A1 and COX7A2 and COX6B1 and COX7C and COX4I2 and COX4I1 and COX7B and COX5B and COX6A2 and COX6B2 and COX7A1 and COX6C and COX7B2 and COX8A and COX5A and COX8C and MT-CO2 and MT-CO1 and MT-CO3 | 3030416 Closed in the default model.
MAR06918 | 2 ferricytochrome C [mitochondria] + 2 H+ [mitochondria] + ubiquinol [mitochondria] -> 2 ferrocytochrome C [mitochondria] + ubiquinone [mitochondria] + 4 H+ [inner mitochondria] | several | 1.10.2.2 | UQCRC1 and UQCR11 and UQCRC2 and UQCRB and UQCRQ and UQCRFS1 and UQCRH and CYC1 and UQCR10 and MT-CYB | 459885
CYOOm3i | 4 ferrocytochrome C [mitochondria] + 7.92 H+ [mitochondria] + O2 [mitochondria] -> 4 ferricytochrome C [mitochondria] + 1.96 H2O [mitochondria] + 0.02 O2- [mitochondria] + 4 H+ [inner mitochondria] | several | - | COX6A1 and COX7A2 and COX6B1 and COX7C and COX4I2 and COX4I1 and COX7B and COX5B and COX6A2 and COX6B2 and COX7A1 and COX6C and COX7B2 and COX8A and COX5A and COX8C and MT-CO2 and MT-CO1 and MT-CO3 | -